714.700 (emmamglass/ProbioticsAndWomensHealth): Valine, leucine and isoleucine biosynthesis
Organism: Aggregatibacter actinomycetemcomitans
9 reactions and 3 genes.
The model file names no subsystems; reactions are grouped by the subsystem or pathway that their identifiers have in BiGG, VMH, KEGG or MetaCyc, so a group may be only a fragment of its pathway.
Identifiers like aao:ANH9381_0682 are KEGG genes, often of other species, which seem to stand in for this genome's matching genes.

reaction | equation | compartment | EC | gene rule | PMID
Acetolactate Synthase | Pyruvate + H+ + 2-Oxobutyrate <-> CO2 + 2-Aceto-2-hydroxybutanoate | cytosol | 2.2.1.6 | aao:ANH9381_0682 | -
(S)-2-Aceto-2-hydroxybutanoate:NADP+ oxidoreductase (isomerizing) | 2-Aceto-2-hydroxybutanoate <-> (R)-3-Hydroxy-3-methyl-2-oxopentanoate | cytosol | 1.1.1.86, 5.4.99.3 | aaz:ADJ80_04200 | -
(R)-2,3-Dihydroxy-3-methylpentanoate:NADP+ oxidoreductase | 2,3-Dihydroxy-3-methylvalerate + NADP <-> NADPH + H+ + (R)-3-Hydroxy-3-methyl-2-oxopentanoate | cytosol | 1.1.1.86 | aaz:ADJ80_04200 | -
(S)-2-acetolactate pyruvate-lyase (carboxylating) | 2 Pyruvate + H+ -> CO2 + (2S)-2-hydroxy-2-methyl-3-oxobutanoate | cytosol | 2.2.1.6, 4.1.3.18 | aao:ANH9381_0682 | -
(R)-2,3-Dihydroxy-3-methylbutanoate:NADP+ oxidoreductase (isomerizing) | NADPH + H+ + (2S)-2-hydroxy-2-methyl-3-oxobutanoate <-> (2R)-2,3-dihydroxy-3-methylbutanoate + NADP | cytosol | 1.1.1.86 | aaz:ADJ80_04200 | -
(S)-2-Acetolactate methylmutase | (2S)-2-hydroxy-2-methyl-3-oxobutanoate <-> 2-Oxo-3-hydroxyisovalerate | cytosol | 1.1.1.86, 5.4.99.3 | aaz:ADJ80_04200 | -
(R)-2,3-Dihydroxy-3-methylbutanoate:NADP+ oxidoreductase | NADP + 2,3-Dihydroxy-isovalerate <-> NADPH + H+ + 2-Oxo-3-hydroxyisovalerate | cytosol | 1.1.1.86 | aaz:ADJ80_04200 | -
Valine--Pyruvate Aminotransferase | L-Valine + Pyruvate <-> 3-Methyl-2-oxobutanoate + L-Alanine | cytosol | 2.6.1.66 | aat:D11S_2017 | -
(R)-2,3-Dihydroxy-3-methylpentanoate hydro-lyase | 2,3-Dihydroxy-3-methylvalerate -> H2O + 3MOP | cytosol | 4.2.1.9 | - | -

Genes: aao:ANH9381_0682, aat:D11S_2017, aaz:ADJ80_04200